AGORA2 Bacillus cereus VDM053: Biosynthesis of 12-, 14- and 16-membered macrolides
Organism: Bacillus cereus VDM053
3 reactions and 2 genes.

reaction | equation | compartment | EC | gene rule | PMID
S-Adenosyl-L-methionine: Avermectin B2b aglycone methyltransferase | Avermectin B2b aglycone + S-Adenosyl-L-methionine ⇌ S-Adenosyl-L-homocysteine + Avermectin A2b aglycone + H+ | cytosol | - | WP_000428762.1 or IKQ_RS07280 | -
S-Adenosyl-L-methionine: Avermectin B1a aglycone methyltransferase | Avermectin B1a aglycone + S-Adenosyl-L-methionine ⇌ S-Adenosyl-L-homocysteine + Avermectin A1a aglycone + H+ | cytosol | - | IKQ_RS07280 or WP_000428762.1 | -
S-Adenosyl-L-methionine:  Avermectin B1b aglycone methyltransferase | Avermectin B1b aglycone + S-Adenosyl-L-methionine ⇌ S-Adenosyl-L-homocysteine + Avermectin A1b aglycone + H+ | cytosol | - | IKQ_RS07280 or WP_000428762.1 | -

Genes: WP_000428762.1, IKQ_RS07280